Peptidoglycan biosynthesis in Staphylococcus aureus subsp. aureus DSM 20231
Subsystem of 1241616.6 (emmamglass/PATHGENN), a genome-scale metabolic model of Staphylococcus aureus subsp. aureus DSM 20231. It holds 7 reactions and 10 genes.
The model file names no subsystems; reactions are grouped by the subsystem or pathway that their identifiers have in BiGG, VMH, KEGG or MetaCyc, so a group may be only a fragment of its pathway.
Identifiers like sax:USA300HOU_0706 are KEGG genes, often of other species, which seem to stand in for this genome's matching genes.

reaction | equation | compartment | EC | gene rule | PMID
rxn03901_c: Undecaprenyl-diphosphate phosphohydrolase | Bactoprenyl diphosphate + H2O -> Undecaprenylphosphate + Phosphate + 2 H+ | cytosol | 3.6.1.27 | sax:USA300HOU_0706 or marr:BKP56_04520 or sac:SACOL1452 | -
rxn03903_c: Udpmurac(Oyl-L-Ala-D-Gamma-Glu-L-Lys-D-Ala-D-Ala):Undecaprenyl-Phosphate Phospho-N-Acetylmuramoyl-Pentapeptide-Transferase | UDPMurAc(oyl-L-Ala-D-gamma-Glu-L-Lys-D-Ala-D-Ala) + Undecaprenylphosphate <-> MurAc(oyl-L-Ala-D-gamma-Glu-L-Lys-D-Ala-D-Ala)-diphospho- undecaprenol + UMP | cytosol | 2.7.8.13 | sau:SA1025 | -
rxn03904_c: Udp-N-Acetylmuramoyl-L-Alanyl-Gamma-D-Glutamyl-Meso-2,6-Diaminopimeloyl-D-Alanyl-D-Alanine:Undecaprenyl-Phosphate Phospho-N-Acetylmuramoyl-Pentapeptide-Transferase | Undecaprenylphosphate + UDP-N-acetylmuramoyl-L-alanyl-D-glutamyl-6-carboxy-L-lysyl-D-alanyl- D-alanine <-> UMP + Undecaprenyl-diphospho-N-acetylmuramoyl-L-alanyl-D-glutamyl-meso-2-6-diaminopimeloyl-D-alanyl-D-alanine | cytosol | 2.7.8.13 | sau:SA1025 | -
rxn03408_c: Udp-N-Acetyl-D-Glucosamine:Undecaprenyl-Diphospho-N-Acetylmuramoyl-L-Alanyl-Gamma-D-Glutamyl-Meso-2,6-Diaminopimeloyl-D-Alanyl-D-Alanine 4-Beta-N-Acetylglucosaminlytransferase | Undecaprenyl-diphospho-N-acetylmuramoyl-L-alanyl-D-glutamyl-meso-2-6-diaminopimeloyl-D-alanyl-D-alanine + UDP-N-acetylglucosamine <-> Undecaprenyl-diphospho-N-acetylmuramoyl--N-acetylglucosamine-L-ala-D-glu-meso-2-6-diaminopimeloyl-D-ala-D-ala + UDP | cytosol | 2.4.1.227 | sam:MW1307 | -
rxn03933_c: Udp-N-Acetyl-D-Glucosamine:N-Acetyl-Alpha-D-Muramyl(Oyl-L-Ala-Gamma-D-Glu-L-Lys-D-Ala-D-Ala)-Diphosphoundecaprenol 4-Beta-N-Acetylglucosaminlytransferase | MurAc(oyl-L-Ala-D-gamma-Glu-L-Lys-D-Ala-D-Ala)-diphospho- undecaprenol + UDP-N-acetylglucosamine <-> Undecaprenyl-diphospho-N-acetylmuramoyl-(N-acetylglucosamine)-L-alanyl-gamma-D-glutamyl-L-lysyl-D-alanyl-D-alanine + UDP | cytosol | 2.4.1.227 | sam:MW1307 | -
rxn02009_c: Udp-N-Acetylmuramoyl-L-Alanyl-D-Glutamate:L-Lysine Gamma-Ligase (Adp-Forming) | ATP + L-Lysine + UDP-N-acetylmuramoyl-L-alanyl-D-glutamate -> UDP-N-acetylmuramoyl-L-alanyl-D-glutamyl-L-lysine + ADP + Phosphate + H+ | cytosol | 6.3.2.7 | sau:SA0876 | -
rxn03140_c: Udp-N-Acetylmuramoyl-L-Alanyl-D-Glutamyl-L-Lysine:Alanyl-D-Alanine Ligase (Adp-Forming) | UDP-N-acetylmuramoyl-L-alanyl-D-glutamyl-L-lysine + ATP + Ala-Ala <-> UDP-N-acetylmuramoyl-L-alanyl-D-glutamyl-L-lysyl-D-alanyl-D-alanine + ADP + Phosphate + H+ | cytosol | 6.3.2.10 | hmo:HM1_1592 or sac:SACOL2073 or halk:CUU95_12670 or slac:SKTS_14590 | -

Genes: sax:USA300HOU_0706, marr:BKP56_04520, sac:SACOL1452, hmo:HM1_1592, sac:SACOL2073, halk:CUU95_12670, slac:SKTS_14590, sam:MW1307, sau:SA1025, sau:SA0876